A KEGG organism pathway
Organism: Kutzneria albida (Prokaryotes > Bacteria > Actinomycetota > Kutzneria)
The steps and any description are KEGG's general ones. This genome's genes are matched to them by orthology.

## Reaction sequence 1
1. Pyruvate => (S)-2-Acetolactate. (S)-2-Acetolactate + CO2 <=> 2 Pyruvate (R00226, EC 2.2.1.6). Catalysed by acetolactate synthase I/II/III large subunit: KALB_2767, KALB_7417; acetolactate synthase I/III small subunit: KALB_7416.
2. (S)-2-Acetolactate <=> 3-Hydroxy-3-methyl-2-oxobutanoic acid (R05071, EC 1.1.1.86). Catalysed by ketol-acid reductoisomerase: KALB_7415.
3. 3-Hydroxy-3-methyl-2-oxobutanoic acid => (R)-2,3-Dihydroxy-3-methylbutanoate. (R)-2,3-Dihydroxy-3-methylbutanoate + NADP+ <=> 3-Hydroxy-3-methyl-2-oxobutanoic acid + NADPH + H+ (R04440, EC 1.1.1.86). Catalysed by ketol-acid reductoisomerase: KALB_7415.
- Alternative to steps 2-3: (S)-2-Acetolactate => (R)-2,3-Dihydroxy-3-methylbutanoate. (R)-2,3-Dihydroxy-3-methylbutanoate + NADP+ <=> (S)-2-Acetolactate + NADPH + H+ (R04439, EC 1.1.1.86). Catalysed by ketol-acid reductoisomerase: KALB_7415.
4. (R)-2,3-Dihydroxy-3-methylbutanoate => 3-Methyl-2-oxobutanoic acid. (R)-2,3-Dihydroxy-3-methylbutanoate <=> 3-Methyl-2-oxobutanoic acid + H2O (R04441, EC 4.2.1.9). Catalysed by dihydroxy-acid dehydratase: KALB_7419.
5. 3-Methyl-2-oxobutanoic acid <=> L-Valine. L-Valine + 2-Oxoglutarate <=> 3-Methyl-2-oxobutanoic acid + L-Glutamate (R01214, EC 2.6.1.42). Catalysed by branched-chain amino acid aminotransferase: KALB_1950, KALB_4444, KALB_6128.
6. New starting compound: 2-Oxobutanoate => (S)-2-Aceto-2-hydroxybutanoate. Pyruvate + 2-Oxobutanoate <=> (S)-2-Aceto-2-hydroxybutanoate + CO2 (R08648, EC 2.2.1.6). Catalysed by acetolactate synthase I/II/III large subunit: KALB_2767, KALB_7417; acetolactate synthase I/III small subunit: KALB_7416.
7. (S)-2-Aceto-2-hydroxybutanoate <=> (R)-3-Hydroxy-3-methyl-2-oxopentanoate (R05069, EC 1.1.1.86). Catalysed by ketol-acid reductoisomerase: KALB_7415.
8. (R)-3-Hydroxy-3-methyl-2-oxopentanoate => (R)-2,3-Dihydroxy-3-methylpentanoate. (R)-2,3-Dihydroxy-3-methylpentanoate + NADP+ <=> (R)-3-Hydroxy-3-methyl-2-oxopentanoate + NADPH + H+ (R05068, EC 1.1.1.86). Catalysed by ketol-acid reductoisomerase: KALB_7415.
9. (R)-2,3-Dihydroxy-3-methylpentanoate => (S)-3-Methyl-2-oxopentanoic acid. (R)-2,3-Dihydroxy-3-methylpentanoate <=> (S)-3-Methyl-2-oxopentanoic acid + H2O (R05070, EC 4.2.1.9). Catalysed by dihydroxy-acid dehydratase: KALB_7419.
10. (S)-3-Methyl-2-oxopentanoic acid <=> L-Isoleucine. L-Isoleucine + 2-Oxoglutarate <=> (S)-3-Methyl-2-oxopentanoic acid + L-Glutamate (R02199, EC 2.6.1.42). Catalysed by branched-chain amino acid aminotransferase: KALB_1950, KALB_4444, KALB_6128.

## Reaction sequence 2
1. L-Aspartate => 4-Phospho-L-aspartate. ATP + L-Aspartate <=> ADP + 4-Phospho-L-aspartate (R00480, EC 2.7.2.4). Catalysed by aspartate kinase: KALB_269, KALB_3667, KALB_438.
2. 4-Phospho-L-aspartate => L-Aspartate 4-semialdehyde. L-Aspartate 4-semialdehyde + Orthophosphate + NADP+ <=> 4-Phospho-L-aspartate + NADPH + H+ (R02291, EC 1.2.1.11). Catalysed by aspartate-semialdehyde dehydrogenase: KALB_270.
3. L-Aspartate 4-semialdehyde => (2S,4S)-4-Hydroxy-2,3,4,5-tetrahydrodipicolinate. L-Aspartate 4-semialdehyde + Pyruvate <=> (2S,4S)-4-Hydroxy-2,3,4,5-tetrahydrodipicolinate + H2O (R10147, EC 4.3.3.7). Catalysed by 4-hydroxy-tetrahydrodipicolinate synthase: KALB_3527, KALB_6023, KALB_6419, KALB_7179.
4. (2S,4S)-4-Hydroxy-2,3,4,5-tetrahydrodipicolinate => 2,3,4,5-Tetrahydrodipicolinate. 2,3,4,5-Tetrahydrodipicolinate + NAD+ + H2O <=> (2S,4S)-4-Hydroxy-2,3,4,5-tetrahydrodipicolinate + NADH + H+ (R04198, EC 1.17.1.8). Catalysed by 4-hydroxy-tetrahydrodipicolinate reductase: KALB_7191. Alternatively: 2,3,4,5-Tetrahydrodipicolinate + NADP+ + H2O <=> (2S,4S)-4-Hydroxy-2,3,4,5-tetrahydrodipicolinate + NADPH + H+ (R04199, EC 1.17.1.8). Catalysed by 4-hydroxy-tetrahydrodipicolinate reductase: KALB_7191.
5. 2,3,4,5-Tetrahydrodipicolinate => N-Succinyl-2-L-amino-6-oxoheptanedioate. Succinyl-CoA + 2,3,4,5-Tetrahydrodipicolinate + H2O <=> CoA + N-Succinyl-2-L-amino-6-oxoheptanedioate (R04365, EC 2.3.1.117). Catalysed by 2,3,4,5-tetrahydropyridine-2,6-dicarboxylate N-succinyltransferase: KALB_938.
6. N-Succinyl-2-L-amino-6-oxoheptanedioate => N-Succinyl-LL-2,6-diaminoheptanedioate. N-Succinyl-LL-2,6-diaminoheptanedioate + 2-Oxoglutarate <=> N-Succinyl-2-L-amino-6-oxoheptanedioate + L-Glutamate (R04475, EC 2.6.1.17). Catalysed by acetylornithine/N-succinyldiaminopimelate aminotransferase: KALB_6452; N-succinyldiaminopimelate aminotransferase: KALB_8410.
7. N-Succinyl-LL-2,6-diaminoheptanedioate => LL-2,6-Diaminoheptanedioate. N-Succinyl-LL-2,6-diaminoheptanedioate + H2O <=> Succinate + LL-2,6-Diaminoheptanedioate (R02734, EC 3.5.1.18). Catalysed by succinyl-diaminopimelate desuccinylase: KALB_5658, KALB_939.
8. LL-2,6-Diaminoheptanedioate <=> meso-2,6-Diaminoheptanedioate (R02735, EC 5.1.1.7). Catalysed by diaminopimelate epimerase: KALB_6664.
9. meso-2,6-Diaminoheptanedioate => L-Lysine. meso-2,6-Diaminoheptanedioate <=> L-Lysine + CO2 (R00451, EC 4.1.1.20). Catalysed by diaminopimelate decarboxylase: KALB_1481, KALB_6226, KALB_7630, KALB_8494.

## Reaction sequence 3 (genes listed for only part of it)
1. L-Aspartate => 4-Phospho-L-aspartate. Reaction R00480 (KALB_269, KALB_3667, KALB_438), as in step 1 of reaction sequence 2.
2. 4-Phospho-L-aspartate => L-Aspartate 4-semialdehyde. Reaction R02291 (KALB_270), as in step 2 of reaction sequence 2.
3. L-Aspartate 4-semialdehyde => L-Homoserine. L-Homoserine + NAD+ <=> L-Aspartate 4-semialdehyde + NADH + H+ (R01773, EC 1.1.1.3). Catalysed by homoserine dehydrogenase: KALB_7629. Alternatively: L-Homoserine + NADP+ <=> L-Aspartate 4-semialdehyde + NADPH + H+ (R01775, EC 1.1.1.3). Catalysed by homoserine dehydrogenase: KALB_7629.
4. L-Homoserine => O-Succinyl-L-homoserine. Succinyl-CoA + L-Homoserine <=> CoA + O-Succinyl-L-homoserine (R01777, EC 2.3.1.46). Catalysed by homoserine O-acetyltransferase/O-succinyltransferase: KALB_7785.
5. O-Succinyl-L-homoserine => L-Cystathionine. O-Succinyl-L-homoserine + L-Cysteine <=> L-Cystathionine + Succinate (R03260, EC 2.5.1.48). Catalysed by cystathionine gamma-synthase: KALB_5013, KALB_844.
6. From the product of step 3: L-Homoserine => O-Phospho-L-homoserine. ATP + L-Homoserine <=> ADP + O-Phospho-L-homoserine (R01771, EC 2.7.1.39). Catalysed by homoserine kinase: KALB_7627.
7. O-Phospho-L-homoserine => L-Cystathionine. Reaction R13363. No gene is listed for this step.
8. L-Cystathionine => L-Homocysteine. L-Cystathionine + H2O <=> L-Homocysteine + Ammonia + Pyruvate (R01286, EC 4.4.1.13). Catalysed by cysteine-S-conjugate beta-lyase: KALB_6099.
9. L-Homocysteine => L-Methionine. 5-Methyltetrahydrofolate + L-Homocysteine <=> Tetrahydrofolate + L-Methionine (R00946, EC 2.1.1.13). Catalysed by 5-methyltetrahydrofolate--homocysteine methyltransferase: KALB_6033. Alternatively: 5-Methyltetrahydropteroyltri-L-glutamate + L-Homocysteine <=> Tetrahydropteroyltri-L-glutamate + L-Methionine (R04405, EC 2.1.1.14). Catalysed by 5-methyltetrahydropteroyltriglutamate--homocysteine methyltransferase: KALB_2079.

## Reaction sequence 4
1. 5-Phospho-alpha-D-ribose 1-diphosphate => 1-(5-Phospho-D-ribosyl)-ATP. 1-(5-Phospho-D-ribosyl)-ATP + Diphosphate <=> ATP + 5-Phospho-alpha-D-ribose 1-diphosphate (R01071, EC 2.4.2.17). Catalysed by ATP phosphoribosyltransferase: KALB_3028.
2. 1-(5-Phospho-D-ribosyl)-ATP => Phosphoribosyl-AMP. 1-(5-Phospho-D-ribosyl)-ATP + H2O <=> Phosphoribosyl-AMP + Diphosphate (R04035, EC 3.6.1.31). Catalysed by phosphoribosyl-ATP pyrophosphohydrolase: KALB_3027.
3. Phosphoribosyl-AMP => 5-(5-Phospho-D-ribosylaminoformimino)-1-(5-phosphoribosyl)-imidazole-4-carboxamide. Phosphoribosyl-AMP + H2O <=> 5-(5-Phospho-D-ribosylaminoformimino)-1-(5-phosphoribosyl)-imidazole-4-carboxamide (R04037, EC 3.5.4.19). Catalysed by phosphoribosyl-AMP cyclohydrolase: KALB_7046.
4. 5-(5-Phospho-D-ribosylaminoformimino)-1-(5-phosphoribosyl)-imidazole-4-carboxamide <=> N-(5'-Phospho-D-1'-ribulosylformimino)-5-amino-1-(5''-phospho-D-ribosyl)-4-imidazolecarboxamide (R04640, EC 5.3.1.16). Catalysed by phosphoribosyl isomerase A: KALB_7052.
5. N-(5'-Phospho-D-1'-ribulosylformimino)-5-amino-1-(5''-phospho-D-ribosyl)-4-imidazolecarboxamide => D-erythro-1-(Imidazol-4-yl)glycerol 3-phosphate. N-(5'-Phospho-D-1'-ribulosylformimino)-5-amino-1-(5''-phospho-D-ribosyl)-4-imidazolecarboxamide + L-Glutamine <=> D-erythro-1-(Imidazol-4-yl)glycerol 3-phosphate + 1-(5'-Phosphoribosyl)-5-amino-4-imidazolecarboxamide + L-Glutamate (R04558, EC 4.3.2.10). Catalysed by imidazole glycerol-phosphate synthase subunit HisF: KALB_7048; imidazole glycerol-phosphate synthase subunit HisH: KALB_7053.
6. D-erythro-1-(Imidazol-4-yl)glycerol 3-phosphate => 3-(Imidazol-4-yl)-2-oxopropyl phosphate. D-erythro-1-(Imidazol-4-yl)glycerol 3-phosphate <=> 3-(Imidazol-4-yl)-2-oxopropyl phosphate + H2O (R03457, EC 4.2.1.19). Catalysed by imidazoleglycerol-phosphate dehydratase: KALB_7061.
7. 3-(Imidazol-4-yl)-2-oxopropyl phosphate => L-Histidinol phosphate. L-Histidinol phosphate + 2-Oxoglutarate <=> 3-(Imidazol-4-yl)-2-oxopropyl phosphate + L-Glutamate (R03243, EC 2.6.1.9). Catalysed by histidinol-phosphate aminotransferase: KALB_1053, KALB_7062, KALB_7253.
8. L-Histidinol phosphate => L-Histidinol. L-Histidinol phosphate + H2O <=> L-Histidinol + Orthophosphate (R03013, EC 3.1.3.15). Catalysed by histidinol-phosphatase: KALB_7950.
9. L-Histidinol => L-Histidinal. L-Histidinol + NAD+ <=> L-Histidinal + NADH + H+ (R03012, EC 1.1.1.23). Catalysed by histidinol dehydrogenase: KALB_7063.
10. L-Histidinal => L-Histidine. L-Histidinal + H2O + NAD+ <=> L-Histidine + NADH + H+ (R01163, EC 1.1.1.23). Catalysed by histidinol dehydrogenase: KALB_7063.

## Reaction sequence 5
1. L-Glutamate => N-Acetyl-L-glutamate. Acetyl-CoA + L-Glutamate <=> CoA + N-Acetyl-L-glutamate (R00259, EC 2.3.1.1). Catalysed by amino-acid N-acetyltransferase: KALB_7163; glutamate N-acetyltransferase / amino-acid N-acetyltransferase: KALB_6454; N-acetylglutamate synthase: KALB_932.
2. N-Acetyl-L-glutamate => N-Acetyl-L-glutamate 5-phosphate. ATP + N-Acetyl-L-glutamate <=> ADP + N-Acetyl-L-glutamate 5-phosphate (R02649, EC 2.7.2.8). Catalysed by acetylglutamate kinase: KALB_6453.
3. N-Acetyl-L-glutamate 5-phosphate => N-Acetyl-L-glutamate 5-semialdehyde. N-Acetyl-L-glutamate 5-semialdehyde + Orthophosphate + NADP+ <=> N-Acetyl-L-glutamate 5-phosphate + NADPH + H+ (R03443, EC 1.2.1.38). Catalysed by N-acetyl-gamma-glutamyl-phosphate reductase: KALB_6455.
4. N-Acetyl-L-glutamate 5-semialdehyde => N-Acetylornithine. N-Acetylornithine + 2-Oxoglutarate <=> N-Acetyl-L-glutamate 5-semialdehyde + L-Glutamate (R02283, EC 2.6.1.11). Catalysed by acetylornithine/N-succinyldiaminopimelate aminotransferase: KALB_6452.
5. N-Acetylornithine => L-Ornithine. N-Acetylornithine + H2O <=> Acetate + L-Ornithine (R00669, EC 3.5.1.16). Catalysed by acetylornithine deacetylase: KALB_6689. Alternatively: N-Acetylornithine + L-Glutamate <=> L-Ornithine + N-Acetyl-L-glutamate (R02282, EC 2.3.1.35). Catalysed by glutamate N-acetyltransferase / amino-acid N-acetyltransferase: KALB_6454.

## Reaction sequence 6
1. Glycerone phosphate <=> D-Glyceraldehyde 3-phosphate. D-Glyceraldehyde 3-phosphate <=> Glycerone phosphate (R01015, EC 5.3.1.1). Catalysed by triosephosphate isomerase (TIM): KALB_2803.
2. D-Glyceraldehyde 3-phosphate <=> 3-Phospho-D-glyceroyl phosphate. D-Glyceraldehyde 3-phosphate + Orthophosphate + NAD+ <=> 3-Phospho-D-glyceroyl phosphate + NADH + H+ (R01061, EC 1.2.1.12). Catalysed by glyceraldehyde 3-phosphate dehydrogenase (phosphorylating): KALB_2801, KALB_3637.
3. 3-Phospho-D-glyceroyl phosphate <=> 3-Phospho-D-glycerate. ATP + 3-Phospho-D-glycerate <=> ADP + 3-Phospho-D-glyceroyl phosphate (R01512, EC 2.7.2.3). Catalysed by phosphoglycerate kinase: KALB_2802.
4. 3-Phospho-D-glycerate <=> 2-Phospho-D-glycerate. 2-Phospho-D-glycerate <=> 3-Phospho-D-glycerate (R01518, EC 5.4.2.11). Catalysed by 2,3-bisphosphoglycerate-dependent phosphoglycerate mutase: KALB_8376; 2,3-bisphosphoglycerate-dependent phosphoglycerate mutase: KALB_2497.
5. 2-Phospho-D-glycerate <=> Phosphoenolpyruvate. 2-Phospho-D-glycerate <=> Phosphoenolpyruvate + H2O (R00658, EC 4.2.1.11). Catalysed by enolase 1/2/3: KALB_804.
6. Phosphoenolpyruvate => Pyruvate. ATP + Pyruvate <=> ADP + Phosphoenolpyruvate (R00200, EC 2.7.1.40). Catalysed by pyruvate kinase: KALB_4183, KALB_7014.

## Reaction sequence 7
1. D-Fructose 6-phosphate + D-Glyceraldehyde 3-phosphate <=> D-Erythrose 4-phosphate + D-Xylulose 5-phosphate (R01067, EC 2.2.1.1). Catalysed by transketolase: KALB_2812, KALB_4587, KALB_7055, KALB_7056.
2. D-Erythrose 4-phosphate + D-Fructose 6-phosphate <=> Sedoheptulose 7-phosphate + D-Glyceraldehyde 3-phosphate. Sedoheptulose 7-phosphate + D-Glyceraldehyde 3-phosphate <=> D-Erythrose 4-phosphate + D-Fructose 6-phosphate (R08575, EC 2.2.1.2). Catalysed by transaldolase: KALB_2811, KALB_5402.
3. Sedoheptulose 7-phosphate + D-Glyceraldehyde 3-phosphate <=> D-Ribose 5-phosphate + D-Xylulose 5-phosphate (R01641, EC 2.2.1.1). Catalysed by transketolase: KALB_2812, KALB_4587, KALB_7055, KALB_7056.
4. D-Xylulose 5-phosphate <=> D-Ribulose 5-phosphate. D-Ribulose 5-phosphate <=> D-Xylulose 5-phosphate (R01529, EC 5.1.3.1). Catalysed by ribulose-phosphate 3-epimerase: KALB_2780.
5. D-Ribulose 5-phosphate <=> D-Ribose 5-phosphate. D-Ribose 5-phosphate <=> D-Ribulose 5-phosphate (R01056, EC 5.3.1.6). Catalysed by ribose 5-phosphate isomerase B: KALB_1539, KALB_8399.

## Reaction sequence 8
1. 3-Phospho-D-glycerate <=> 3-Phosphonooxypyruvate. 3-Phospho-D-glycerate + NAD+ <=> 3-Phosphonooxypyruvate + NADH + H+ (R01513, EC 1.1.1.95). Catalysed by D-3-phosphoglycerate dehydrogenase / 2-oxoglutarate reductase: KALB_2003, KALB_7413.
2. 3-Phosphonooxypyruvate <=> O-Phospho-L-serine. O-Phospho-L-serine + 2-Oxoglutarate <=> 3-Phosphonooxypyruvate + L-Glutamate (R04173, EC 2.6.1.52). Catalysed by phosphoserine aminotransferase: KALB_601.
3. O-Phospho-L-serine => L-Serine. O-Phospho-L-serine + H2O <=> L-Serine + Orthophosphate (R00582, EC 3.1.3.3). Catalysed by phosphoserine phosphatase: KALB_1231.

## Reaction sequence 9
1. Oxaloacetate + Acetyl-CoA => Citrate. Citrate + CoA <=> Acetyl-CoA + H2O + Oxaloacetate (R00351, EC 2.3.3.1, 2.3.3.5). Catalysed by citrate synthase: KALB_2471, KALB_2472, KALB_603, KALB_623, KALB_6333.
2. Citrate => Isocitrate. Citrate <=> cis-Aconitate + H2O (R01325, EC 4.2.1.3). Catalysed by aconitate hydratase: KALB_2962. Then: Isocitrate <=> cis-Aconitate + H2O (R01900, EC 4.2.1.3). Catalysed by aconitate hydratase: KALB_2962. Alternatively: Citrate <=> Isocitrate (R01324, EC 4.2.1.3). Catalysed by aconitate hydratase: KALB_2962.
3. Isocitrate => 2-Oxoglutarate. Isocitrate + NADP+ <=> Oxalosuccinate + NADPH + H+ (R01899, EC 1.1.1.42). Catalysed by isocitrate dehydrogenase: KALB_8052. Then: Oxalosuccinate <=> 2-Oxoglutarate + CO2 (R00268, EC 1.1.1.42). Catalysed by isocitrate dehydrogenase: KALB_8052. Alternatively: Isocitrate + NADP+ <=> 2-Oxoglutarate + CO2 + NADPH + H+ (R00267, EC 1.1.1.42). Catalysed by isocitrate dehydrogenase: KALB_8052.

## Reaction sequence 10
1. L-Glutamate => L-Glutamyl 5-phosphate. ATP + L-Glutamate <=> ADP + L-Glutamyl 5-phosphate (R00239, EC 2.7.2.11). Catalysed by glutamate 5-kinase: KALB_1610.
2. L-Glutamyl 5-phosphate => L-Glutamate 5-semialdehyde. L-Glutamate 5-semialdehyde + Orthophosphate + NADP+ <=> L-Glutamyl 5-phosphate + NADPH + H+ (R03313, EC 1.2.1.41). Catalysed by glutamate-5-semialdehyde dehydrogenase: KALB_1616, KALB_6231.
3. L-Glutamate 5-semialdehyde => (S)-1-Pyrroline-5-carboxylate. L-Glutamate 5-semialdehyde <=> (S)-1-Pyrroline-5-carboxylate + H2O (R03314). Non-enzymatic.
4. (S)-1-Pyrroline-5-carboxylate => L-Proline. L-Proline + NADP+ <=> (S)-1-Pyrroline-5-carboxylate + NADPH + H+ (R01251, EC 1.5.1.2). Catalysed by pyrroline-5-carboxylate reductase: KALB_3997, KALB_8367.

## Reaction sequence 11
1. Carbamoyl phosphate + L-Ornithine => L-Citrulline. Carbamoyl phosphate + L-Ornithine <=> Orthophosphate + L-Citrulline (R01398, EC 2.1.3.3). Catalysed by ornithine carbamoyltransferase: KALB_6158, KALB_6451.
2. L-Citrulline + L-Aspartate => N-(L-Arginino)succinate. ATP + L-Citrulline + L-Aspartate <=> AMP + Diphosphate + N-(L-Arginino)succinate (R01954, EC 6.3.4.5). Catalysed by argininosuccinate synthase: KALB_3213, KALB_6449.
3. N-(L-Arginino)succinate => L-Arginine + Fumarate. N-(L-Arginino)succinate <=> Fumarate + L-Arginine (R01086, EC 4.3.2.1). Catalysed by argininosuccinate lyase: KALB_6448.

## Reaction sequence 12
1. L-Serine + L-Homocysteine => L-Cystathionine. L-Serine + L-Homocysteine <=> L-Cystathionine + H2O (R01290, EC 4.2.1.22). Catalysed by cystathionine beta-synthase: KALB_840.
2. L-Cystathionine => L-Cysteine. L-Cystathionine + H2O <=> L-Cysteine + Ammonia + 2-Oxobutanoate (R01001, EC 4.4.1.1). Catalysed by cystathionine gamma-lyase: KALB_7393.

## Reaction sequence 13 (genes listed for only part of it)
1. Phosphoenolpyruvate + D-Erythrose 4-phosphate => 2-Dehydro-3-deoxy-D-arabino-heptonate 7-phosphate. Phosphoenolpyruvate + D-Erythrose 4-phosphate + H2O <=> 2-Dehydro-3-deoxy-D-arabino-heptonate 7-phosphate + Orthophosphate (R01826, EC 2.5.1.54). Catalysed by 3-deoxy-7-phosphoheptulonate synthase: KALB_1414, KALB_1999, KALB_4808.
2. 2-Dehydro-3-deoxy-D-arabino-heptonate 7-phosphate => 3-Dehydroquinate. 2-Dehydro-3-deoxy-D-arabino-heptonate 7-phosphate <=> 3-Dehydroquinate + Orthophosphate (R03083, EC 4.2.3.4). Catalysed by 3-dehydroquinate synthase: KALB_2743.
3. 3-Dehydroquinate => 3-Dehydroshikimate. 3-Dehydroquinate <=> 3-Dehydroshikimate + H2O (R03084, EC 4.2.1.10). Catalysed by 3-dehydroquinate dehydratase II: KALB_2744.
4. 3-Dehydroshikimate => Shikimate. Reaction R02413. No gene is listed for this step.
5. Shikimate => Shikimate 3-phosphate. ATP + Shikimate <=> ADP + Shikimate 3-phosphate (R02412, EC 2.7.1.71). Catalysed by shikimate kinase: KALB_2742.
6. Shikimate 3-phosphate => 5-O-(1-Carboxyvinyl)-3-phosphoshikimate. Phosphoenolpyruvate + Shikimate 3-phosphate <=> Orthophosphate + 5-O-(1-Carboxyvinyl)-3-phosphoshikimate (R03460, EC 2.5.1.19). Catalysed by 3-phosphoshikimate 1-carboxyvinyltransferase: KALB_7874.
7. 5-O-(1-Carboxyvinyl)-3-phosphoshikimate => Chorismate. 5-O-(1-Carboxyvinyl)-3-phosphoshikimate <=> Chorismate + Orthophosphate (R01714, EC 4.2.3.5). Catalysed by chorismate synthase: KALB_2741.

## Reaction sequence 14
1. Chorismate => Anthranilate. Chorismate + Ammonia <=> Anthranilate + Pyruvate + H2O (R00985, EC 4.1.3.27). Catalysed by anthranilate synthase component I: KALB_7044. Alternatively: Chorismate + L-Glutamine <=> Anthranilate + Pyruvate + L-Glutamate (R00986, EC 4.1.3.27). Catalysed by anthranilate synthase component I: KALB_7044.
2. Anthranilate => N-(5-Phospho-D-ribosyl)anthranilate. N-(5-Phospho-D-ribosyl)anthranilate + Diphosphate <=> Anthranilate + 5-Phospho-alpha-D-ribose 1-diphosphate (R01073, EC 2.4.2.18). Catalysed by anthranilate phosphoribosyltransferase: KALB_1967.
3. N-(5-Phospho-D-ribosyl)anthranilate <=> 1-(2-Carboxyphenylamino)-1-deoxy-D-ribulose 5-phosphate (R03509, EC 5.3.1.24). Catalysed by phosphoribosylanthranilate isomerase: KALB_3833; phosphoribosyl isomerase A: KALB_7052.
4. 1-(2-Carboxyphenylamino)-1-deoxy-D-ribulose 5-phosphate => Indoleglycerol phosphate. 1-(2-Carboxyphenylamino)-1-deoxy-D-ribulose 5-phosphate <=> Indoleglycerol phosphate + CO2 + H2O (R03508, EC 4.1.1.48). Catalysed by indole-3-glycerol phosphate synthase: KALB_7042.
5. Indoleglycerol phosphate => L-Tryptophan. L-Serine + Indoleglycerol phosphate <=> L-Tryptophan + D-Glyceraldehyde 3-phosphate + H2O (R02722, EC 4.2.1.20). Catalysed by tryptophan synthase alpha chain: KALB_7040; tryptophan synthase beta chain: KALB_7041; tryptophan synthase beta chain: KALB_5508, KALB_6229.

## Reaction sequence 15
1. Chorismate <=> Prephenate (R01715, EC 5.4.99.5). Catalysed by chorismate mutase: KALB_7273, KALB_8128; chorismate mutase: KALB_2871.
2. Prephenate => Phenylpyruvate. Prephenate <=> Phenylpyruvate + H2O + CO2 (R01373, EC 4.2.1.51, 4.2.1.91). Catalysed by cyclohexadienyl dehydratase: KALB_4708; prephenate dehydratase: KALB_133.
3. Phenylpyruvate => L-Phenylalanine. L-Phenylalanine + 2-Oxoglutarate <=> Phenylpyruvate + L-Glutamate (R00694, EC 2.6.1.1, 2.6.1.9). Catalysed by aspartate aminotransferase: KALB_8256; histidinol-phosphate aminotransferase: KALB_1053, KALB_7062, KALB_7253.

## Reaction sequence 16
1. Chorismate => Prephenate. Reaction R01715 (KALB_7273, KALB_8128, KALB_2871), as in step 1 of reaction sequence 15.
2. Prephenate => 3-(4-Hydroxyphenyl)pyruvate. Prephenate + NAD+ <=> 3-(4-Hydroxyphenyl)pyruvate + CO2 + NADH + H+ (R01728, EC 1.3.1.12). Catalysed by prephenate dehydrogenase: KALB_211.
3. 3-(4-Hydroxyphenyl)pyruvate => L-Tyrosine. L-Tyrosine + 2-Oxoglutarate <=> 3-(4-Hydroxyphenyl)pyruvate + L-Glutamate (R00734, EC 2.6.1.1, 2.6.1.9). Catalysed by aspartate aminotransferase: KALB_8256; histidinol-phosphate aminotransferase: KALB_1053, KALB_7062, KALB_7253.

## Reaction sequence 17 (genes listed for only part of it)
1. Pyruvate => (R)-2-Methylmalate. Reaction R07399. No gene is listed for this step.
2. (R)-2-Methylmalate => 2-Methylmaleate. (R)-2-Methylmalate <=> 2-Methylmaleate + H2O (R03896, EC 4.2.1.35). Catalysed by 3-isopropylmalate/(R)-2-methylmalate dehydratase large subunit: KALB_7401; 3-isopropylmalate/(R)-2-methylmalate dehydratase small subunit: KALB_7400.
3. 2-Methylmaleate => D-erythro-3-Methylmalate. 2-Methylmaleate + H2O <=> D-erythro-3-Methylmalate (R03898, EC 4.2.1.35). Catalysed by 3-isopropylmalate/(R)-2-methylmalate dehydratase large subunit: KALB_7401; 3-isopropylmalate/(R)-2-methylmalate dehydratase small subunit: KALB_7400.
4. D-erythro-3-Methylmalate => 2-Oxobutanoate. 2-Oxobutanoate + CO2 + NADH + H+ <=> D-erythro-3-Methylmalate + NAD+ (R00994, EC 1.1.1.85). Catalysed by 3-isopropylmalate dehydrogenase: KALB_7412.

## Reaction sequence 18 (genes listed for only part of it)
1. D-Ribulose 5-phosphate + Formaldehyde <=> D-arabino-Hex-3-ulose 6-phosphate. Reaction R05338. No gene is listed for this step.
2. D-arabino-Hex-3-ulose 6-phosphate <=> D-Fructose 6-phosphate. Reaction R05339. No gene is listed for this step.
3. D-Fructose 6-phosphate <=> D-Fructose 1,6-bisphosphate. ATP + D-Fructose 6-phosphate <=> ADP + D-Fructose 1,6-bisphosphate (R00756, EC 2.7.1.11). Catalysed by ATP-dependent phosphofructokinase / diphosphate-dependent phosphofructokinase: KALB_1994.
4. D-Fructose 1,6-bisphosphate <=> D-Glyceraldehyde 3-phosphate. D-Fructose 1,6-bisphosphate <=> Glycerone phosphate + D-Glyceraldehyde 3-phosphate (R01068, EC 4.1.2.13). Catalysed by fructose-bisphosphate aldolase, class II: KALB_8605, KALB_8618; fructose-bisphosphate aldolase, class I: KALB_4168.

## Further reactions
- N-Acetyl-L-citrulline => L-Citrulline. N-Acetyl-L-citrulline + H2O <=> Acetate + L-Citrulline (R09107, EC 3.5.1.16). Catalysed by acetylornithine deacetylase: KALB_6689.
- L-Threonine => 2-Oxobutanoate. L-Threonine <=> 2-Oxobutanoate + Ammonia (R00996, EC 4.3.1.19). Catalysed by threonine dehydratase: KALB_7242, KALB_7452, KALB_846.
- L-Methionine => S-Adenosyl-L-methionine. Orthophosphate + Diphosphate + S-Adenosyl-L-methionine <=> ATP + L-Methionine + H2O (R00177, EC 2.5.1.6). Catalysed by S-adenosylmethionine synthetase: KALB_2763.
- S-Adenosyl-L-homocysteine => S-Ribosyl-L-homocysteine. S-Adenosyl-L-homocysteine + H2O <=> S-Ribosyl-L-homocysteine + Adenine (R00194, EC 3.2.2.9). Catalysed by adenosylhomocysteine nucleosidase: KALB_6340.
- L-Arginine => L-Ornithine + Urea. L-Arginine + H2O <=> L-Ornithine + Urea (R00551, EC 3.5.3.1). Catalysed by arginase: KALB_612, KALB_7365.
- O-Phospho-L-homoserine => L-Threonine. O-Phospho-L-homoserine + H2O <=> L-Threonine + Orthophosphate (R01466, EC 4.2.3.1). Catalysed by threonine synthase: KALB_1634, KALB_1867, KALB_7628.
- L-Arogenate => L-Phenylalanine. L-Arogenate <=> L-Phenylalanine + H2O + CO2 (R00691, EC 4.2.1.51, 4.2.1.91). Catalysed by cyclohexadienyl dehydratase: KALB_4708; prephenate dehydratase: KALB_133.
- O-Acetyl-L-serine + Hydrogen sulfide => L-Cysteine. O-Acetyl-L-serine + Hydrogen sulfide <=> L-Cysteine + Acetate (R00897, EC 2.5.1.47). Catalysed by cysteine synthase: KALB_8317.
- D-Ribose 5-phosphate => 5-Phospho-alpha-D-ribose 1-diphosphate. ATP + D-Ribose 5-phosphate <=> AMP + 5-Phospho-alpha-D-ribose 1-diphosphate (R01049, EC 2.7.6.1). Catalysed by ribose-phosphate pyrophosphokinase: KALB_1997, KALB_5456, KALB_788.
- L-Aspartate 4-semialdehyde => L-2,4-Diaminobutanoate. L-Glutamate + L-Aspartate 4-semialdehyde <=> 2-Oxoglutarate + L-2,4-Diaminobutanoate (R06977, EC 2.6.1.76). Catalysed by diaminobutyrate-2-oxoglutarate transaminase: KALB_3096, KALB_3666, KALB_437, KALB_5917.
- Pyruvate => Oxaloacetate. ATP + Pyruvate + HCO3- <=> ADP + Orthophosphate + Oxaloacetate (R00344, EC 6.4.1.1). Catalysed by pyruvate carboxylase: KALB_7366.
- 3-Methyl-2-oxobutanoic acid => alpha-Isopropylmalate. alpha-Isopropylmalate + CoA <=> Acetyl-CoA + 3-Methyl-2-oxobutanoic acid + H2O (R01213, EC 2.3.3.13). Catalysed by 2-isopropylmalate synthase: KALB_263, KALB_7408.
- alpha-Isopropylmalate => (2R,3S)-3-Isopropylmalate. (2R,3S)-3-Isopropylmalate <=> alpha-Isopropylmalate (R10170, EC 4.2.1.33). Catalysed by 3-isopropylmalate/(R)-2-methylmalate dehydratase large subunit: KALB_7401; 3-isopropylmalate/(R)-2-methylmalate dehydratase small subunit: KALB_7400.
- (2R,3S)-3-Isopropylmalate => 4-Methyl-2-oxopentanoate. (2R,3S)-3-Isopropylmalate + NAD+ <=> 4-Methyl-2-oxopentanoate + CO2 + NADH + H+ (R10052, EC 1.1.1.85). Catalysed by 3-isopropylmalate dehydrogenase: KALB_7412.
- L-Aspartate <=> Oxaloacetate. L-Aspartate + 2-Oxoglutarate <=> Oxaloacetate + L-Glutamate (R00355, EC 2.6.1.1). Catalysed by aspartate aminotransferase: KALB_8256.
- L-Aspartate => L-Asparagine. ATP + L-Aspartate + L-Glutamine + H2O <=> AMP + Diphosphate + L-Asparagine + L-Glutamate (R00578, EC 6.3.5.4). Catalysed by asparagine synthase (glutamine-hydrolysing): KALB_1962, KALB_2174, KALB_3605, KALB_3897, KALB_5685, KALB_7349, KALB_7734.
- L-Glutamate => L-Glutamine. ATP + L-Glutamate + Ammonia <=> ADP + Orthophosphate + L-Glutamine (R00253, EC 6.3.1.2). Catalysed by glutamine synthetase: KALB_1080, KALB_1090, KALB_1415, KALB_1556, KALB_2087.
- L-Glutamine => L-Glutamate. 2 L-Glutamate + NADP+ <=> L-Glutamine + 2-Oxoglutarate + NADPH + H+ (R00114, EC 1.4.1.13). Catalysed by glutamate synthase (NADPH) large chain: KALB_5103, KALB_7028; glutamate synthase (NADPH) small chain: KALB_5104, KALB_7027.
- L-Threonine <=> Glycine. L-Threonine <=> Glycine + Acetaldehyde (R00751, EC 4.1.2.48). Catalysed by threonine aldolase: KALB_8575.
- Glycine <=> L-Serine. 5,10-Methylenetetrahydrofolate + Glycine + H2O <=> Tetrahydrofolate + L-Serine (R00945, EC 2.1.2.1). Catalysed by glycine hydroxymethyltransferase: KALB_2819, KALB_8116.
- L-Serine => Pyruvate. L-Serine <=> Pyruvate + Ammonia (R00220, EC 4.3.1.17, 4.3.1.19). Catalysed by L-serine dehydratase: KALB_7802; threonine dehydratase: KALB_7242, KALB_7452, KALB_846.
- (S)-1-Pyrroline-5-carboxylate => L-Proline. L-Proline + NAD+ <=> (S)-1-Pyrroline-5-carboxylate + NADH + H+ (R01248, EC 1.5.1.2). Catalysed by pyrroline-5-carboxylate reductase: KALB_3997, KALB_8367.
- O-Phospho-L-serine => L-Cysteine. O-Phospho-L-serine + Hydrogen sulfide <=> L-Cysteine + Orthophosphate (R07274, EC 2.5.1.47). Catalysed by cysteine synthase: KALB_8317.
- L-Histidinol => L-Histidine. L-Histidinol + 2 NAD+ + H2O <=> L-Histidine + 2 NADH + 2 H+ (R01158, EC 1.1.1.23). Catalysed by histidinol dehydrogenase: KALB_7063.
- L-Leucine <=> 4-Methyl-2-oxopentanoate. L-Leucine + 2-Oxoglutarate <=> 4-Methyl-2-oxopentanoate + L-Glutamate (R01090, EC 2.6.1.42). Catalysed by branched-chain amino acid aminotransferase: KALB_1950, KALB_4444, KALB_6128.

The pathway described above: Biosynthesis of amino acids - Kutzneria albida
KEGG pathway kal01230
Class: Pathway map

This map presents a modular architecture of the biosynthesis pathways of twenty amino acids, which may be viewed as consisting of the core part and its extensions. The core part is the KEGG module for conversion of three-carbon compounds from glyceraldehyde-3P to pyruvate, together with the pathways around serine and glycine. This KEGG module is the most conserved one in the KEGG MODULE database and is found in almost all the completely sequenced genomes. The extensions are the pathways containing the reaction modules RM001, RM033, RM032, and RM002 for biosynthesis of branched-chain amino acids (left) and basic amino acids (bottom), and the pathways for biosynthesis of histidine and aromatic amino acids (top right). It is interesting to note that the so-called essential amino acids that cannot be synthesized in human and other organisms generally appear in these extensions. Furthermore, the bottom extension of basic amino acids appears to be most divergent containing multiple pathways for lysine biosynthesis and multiple gene sets for arginine biosynthesis.

## Modules complete in this genome
- Valine/isoleucine biosynthesis, pyruvate => valine / 2-oxobutanoate => isoleucine (M00019)
- Serine biosynthesis, glycerate-3P => serine (M00020)
- Histidine biosynthesis, PRPP => histidine (M00026)
- Ornithine biosynthesis, glutamate => ornithine (M00028)
- Ectoine biosynthesis, aspartate => ectoine (M00033)
- Cysteine biosynthesis, homocysteine + serine => cysteine (M00338)
- Citrate cycle, first carbon oxidation, oxaloacetate => 2-oxoglutarate (M00010)
- Glycolysis, core module involving three-carbon compounds (M00002)
- PRPP biosynthesis, ribose-5P => PRPP (M00005)
- Pentose phosphate pathway, non-oxidative phase, fructose-6P => ribose-5P (M00007)
- Proline biosynthesis, glutamate => proline (M00015)
- Lysine biosynthesis, succinyl-DAP pathway, aspartate => lysine (M00016)
- Methionine biosynthesis, aspartate => homoserine => methionine (M00017)
- Threonine biosynthesis, aspartate => homoserine => threonine (M00018)
- Isoleucine biosynthesis, threonine => 2-oxobutanoate => isoleucine (M00570)
- Leucine biosynthesis, 2-oxoisovalerate => 2-oxoisocaproate (M00432)
- Arginine biosynthesis, ornithine => arginine (M00844)
